One subsystem of Clostridium beijerinckii NCIMB 8052 (jmcamza/biotech-strains-gems), a genome-scale metabolic model of Clostridium beijerinckii NCIMB 8052: 21 reactions and 24 genes.
The model file names no subsystems; reactions are grouped by the subsystem or pathway that their identifiers have in BiGG, VMH, KEGG or MetaCyc, so a group may be only a fragment of its pathway.

1. 3-deoxy-D-arabino-heptulosonate 7-phosphate synthetase, EC 2.5.1.54
   D-Erythrose 4-phosphate + H2O + Phosphoenolpyruvate -> 2-Dehydro-3-deoxy-D-arabino-heptonate 7-phosphate + Phosphate  (cytosol)
   Genes: KDJ94_RS12905 [WP_012058652_1] or aroF [WP_012060733_1]

2. 3-dehydroquinate synthase, EC 4.2.3.4
   2-Dehydro-3-deoxy-D-arabino-heptonate 7-phosphate -> 3-Dehydroquinate + Phosphate  (cytosol)
   Genes: aroB [WP_012060732_1]

3. 3-dehydroquinate dehydratase, irreversible, EC 4.2.1.10
   3-Dehydroquinate -> 3-Dehydroshikimate + H2O  (cytosol)
   Genes: aroQ [WP_012060726_1]

4. Shikimate dehydrogenase, EC 1.1.1.282
   3-Dehydroshikimate + H+ + NADPH <-> NADP+ + Shikimate  (cytosol)
   Genes: aroE [WP_012060728_1]

5. Shikimate kinase, EC 2.7.1.71
   ATP + Shikimate -> ADP + H+ + Shikimate 5-phosphate  (cytosol)
   Genes: KDJ94_RS23905 [WP_012060727_1]

6. 3-phosphoshikimate 1-carboxyvinyltransferase, EC 2.5.1.19
   Phosphoenolpyruvate + Shikimate 5-phosphate <-> 5-O-(1-Carboxyvinyl)-3-phosphoshikimate + Phosphate  (cytosol)
   Genes: aroA [WP_012060731_1]

7. Chorismate synthase, EC 4.2.3.5
   5-O-(1-Carboxyvinyl)-3-phosphoshikimate -> Chorismate + Phosphate  (cytosol)
   Genes: aroC [WP_012060730_1]

8. Anthranilate synthase, EC 4.1.3.27
   Chorismate + L-Glutamine -> Anthranilate + L-Glutamate + H+ + Pyruvate  (cytosol)
   Genes: KDJ94_RS04710 [WP_011968202_1] or (trpE [WP_011969073_1] and KDJ94_RS09300 [WP_011969074_1])

9. Anthranilate phosphoribosyltransferase, EC 2.4.2.18
   Anthranilate + 5-Phospho-alpha-D-ribose 1-diphosphate -> Diphosphate + N-(5-Phospho-D-ribosyl)anthranilate  (cytosol)
   Genes: WP_011969075.1

10. Phosphoribosylanthranilate isomerase (irreversible), EC 5.3.1.24
   N-(5-Phospho-D-ribosyl)anthranilate -> 1-(2-Carboxyphenylamino)-1-deoxy-D-ribulose 5-phosphate  (cytosol)
   Genes: KDJ94_RS09315 [WP_011969077_1]

11. Indole-3-glycerol-phosphate synthase, EC 4.1.1.48
   1-(2-Carboxyphenylamino)-1-deoxy-D-ribulose 5-phosphate + H+ -> C'-(3-Indolyl)-glycerol 3-phosphate + CO2 + H2O  (cytosol)
   Genes: trpC [WP_011969076_1]

12. Tryptophan synthase (indoleglycerol phosphate), EC 4.2.1.20
   C'-(3-Indolyl)-glycerol 3-phosphate + L-Serine -> Glyceraldehyde 3-phosphate + H2O + L-Tryptophan  (cytosol)
   Genes: trpB [WP_011969078_1] and trpA [WP_011969079_1]

13. Tryptophan synthase (indoleglycerol phosphate), EC 4.2.1.20
   C'-(3-Indolyl)-glycerol 3-phosphate -> Glyceraldehyde 3-phosphate + Indole  (cytosol)
   Genes: trpA [WP_011969079_1]

14. Tryptophan synthase (indole), EC 4.2.1.20
   Indole + L-Serine -> H2O + L-Tryptophan  (cytosol)
   Genes: trpB [WP_011969078_1]

15. Phenylalanine transaminase, EC 2.6.1.9
   2-Oxoglutarate + L-Phenylalanine <-> L-Glutamate + Phenylpyruvate  (cytosol)
   Genes: KDJ94_RS07020 [WP_011968652_1] or KDJ94_RS21075 [WP_012060170_1] or KDJ94_RS21760 [WP_012060306_1] or KDJ94_RS22620 [WP_012060473_1] or KDJ94_RS25035 [WP_012060946_1]

16. Tyrosine transaminase, EC 2.6.1.1, 2.6.1.5, 2.6.1.57
   2-Oxoglutarate + L-Tyrosine <-> 3-(4-Hydroxyphenyl)pyruvate + L-Glutamate  (cytosol)
   Genes: KDJ94_RS07020 [WP_011968652_1] or KDJ94_RS21760 [WP_012060306_1] or KDJ94_RS22620 [WP_012060473_1] or KDJ94_RS25035 [WP_012060946_1]

17. Indolepyruvate ferredoxin oxidoreductase (hydroxyphenylpyvurate)
   3-(4-Hydroxyphenyl)pyruvate + CoA + Ferredoxin (oxidized form 4:2) <-> CO2 + H+ + 4 Hydroxyphenylacetyl CoA C29H42N7O18P3S + Ferredoxin (reduced form 4:2)  (cytosol)

18. Indolepyruvate ferredoxin oxidoreductase (phenylpyvurate)
   CoA + Phenylpyruvate + Ferredoxin (oxidized form 4:2) <-> CO2 + H+ + Phenylacetyl-CoA + Ferredoxin (reduced form 4:2)  (cytosol)

19. Chorismate mutase, EC 5.4.99.5
   Chorismate -> Prephenate  (cytosol)
   Genes: pheA [WP_012060729_1] or aroF [WP_012060733_1] or KDJ94_RS06905 [WP_023974269_1]

20. Prephenate dehydrogenase, EC 1.3.1.12
   NAD+ + Prephenate -> 3-(4-Hydroxyphenyl)pyruvate + CO2 + NADH  (cytosol)
   Genes: KDJ94_RS23890 [WP_012060724_1]

21. Prephenate dehydratase, EC 4.2.1.91
   H+ + Prephenate -> CO2 + H2O + Phenylpyruvate  (cytosol)
   Genes: pheA [WP_012060729_1]

Genes: WP_011969075.1, KDJ94_RS04710, trpE, KDJ94_RS09300, pheA, aroF, KDJ94_RS06905, aroC, KDJ94_RS12905, aroB, aroQ, trpC, KDJ94_RS07020, KDJ94_RS21075, KDJ94_RS21760, KDJ94_RS22620, KDJ94_RS25035, KDJ94_RS23890, KDJ94_RS09315, aroA, aroE, KDJ94_RS23905, trpB, trpA

Subsystem: Tyrosine, Tryptophan, and Phenylalanine Metabolism